molybdenum cofactor biosynthesis in an organism or community that the file does not name
Subsystem of filtered-Reactions.tbl (DriesClose/Validation-PaRMMoSaHN), a genome-scale metabolic model of an organism or community that the file does not name. It holds 3 reactions and 25 genes.

- H2O + ATP -> Phosphate + H+ + ADP in the cytosol. ATP phosphohydrolase (protein-secreting) (EC 7.1.2.2, 3.6.3.14), encoded by (MAHDIM_10025 and MAHDIM_10035) or MAHDIM_01930 or MAHDIM_01935 or MAHDIM_02195 or MAHDIM_02200 or MAHDIM_04295 or MAHDIM_04320 or MAHDIM_05785 or MAHDIM_05940 or MAHDIM_07255 or MAHDIM_07260 or MAHDIM_09680 or MAHDIM_09685 or MAHDIM_10005 or MAHDIM_10190.
- H2O [cytosol] + ATP [cytosol] + Mn2+ [extracellular space] -> Phosphate [cytosol] + H+ [cytosol] + ADP [cytosol] + Mn2+ [cytosol]. ABC-type manganese permease complex (EC 3.6.3.35, 3.A.1.15.-, 7.2.2.c), encoded by MAHDIM_00180 or MAHDIM_02185 or MAHDIM_07500 or MAHDIM_07505 or MAHDIM_07510 or MAHDIM_07740 or MAHDIM_12460.
- H2O [cytosol] + ATP [cytosol] + Molybdate [extracellular space] -> Phosphate [cytosol] + H+ [cytosol] + ADP [cytosol] + Molybdate [cytosol]. ATP phosphohydrolase (molybdate-importing) (EC 3.6.3.29, 3.A.1.8.-), encoded by MAHDIM_02285 or MAHDIM_06625.

Genes: MAHDIM_10025, MAHDIM_10035, MAHDIM_01930, MAHDIM_01935, MAHDIM_02195, MAHDIM_02200, MAHDIM_04295, MAHDIM_04320, MAHDIM_05785, MAHDIM_05940, MAHDIM_07255, MAHDIM_07260, MAHDIM_09680, MAHDIM_09685, MAHDIM_10005, MAHDIM_10190, MAHDIM_00180, MAHDIM_02185, MAHDIM_07500, MAHDIM_07505, MAHDIM_07510, MAHDIM_07740, MAHDIM_12460, MAHDIM_02285, MAHDIM_06625